ABC transporters - Xanthomonas citri pv. citri MN12
KEGG pathway xcm02010
Organism: Xanthomonas citri pv. citri MN12 (Prokaryotes > Bacteria > other Gammaproteobacteria > Xanthomonas)
Genes are placed on KEGG's reference pathway by orthology. The organism may not use every step.
Class: Environmental Information Processing > Membrane transport

The ATP-binding cassette (ABC) transporters form one of the largest known protein families, and are widespread in bacteria, archaea, and eukaryotes. They couple ATP hydrolysis to active transport of a wide variety of substrates such as ions, sugars, lipids, sterols, peptides, proteins, and drugs. The structure of a prokaryotic ABC transporter usually consists of three components; typically two integral membrane proteins each having six transmembrane segments, two peripheral proteins that bind and hydrolyze ATP, and a periplasmic (or lipoprotein) substrate-binding protein. Many of the genes for the three components form operons as in fact observed in many bacterial and archaeal genomes. On the other hand, in a typical eukaryotic ABC transporter, the membrane spanning protein and the ATP-binding protein are fused, forming a multi-domain protein with the membrane-spanning domain (MSD) and the nucleotide-binding domain (NBD).

[Interactions and regulation (reference wiring, genes placed by orthology)]
- Sulfate/Thiosulfate is linked to the complex of J164_01142 [cysA] + J164_01141 [cysW] + J164_01140 [cysU] (relation type not given).
- Orthophosphate is linked to the complex of J164_01721 [pstB] + J164_01722 [pstA] + J164_01723 [pstC] + J164_01724 [pstS]/J164_01725 [pstS] (relation type not given).
- Lipopolysaccharide is linked to the complex of J164_03759 [wzt] + J164_03760 [wzm] (relation type not given).
- Alkanesulfonate is linked to the complex of J164_00951 [ssuB]/J164_00970 [ssuB]/J164_03354 [ssuB] + J164_00950 [ssuC]/J164_00971 [ssuC]/J164_03355 [ssuC] + J164_00952 [ssuA]/J164_00972 [ssuA]/J164_03356 [ssuA] (relation type not given).
- Sodium cation is linked to the complex of J164_04180 [natA] + J164_04179 [natB] (relation type not given).
- Fe3+ is linked to J164_03643 [afuA] (relation type not given).
- Molybdate is linked to the complex of J164_03519 [modC] + J164_03518 [modB] + J164_03517 [modA]/J164_03636 [modA] (relation type not given).
- Lipoprotein is linked to the complex of J164_02230 [lolD] + J164_02229 [lolC_E_F] (relation type not given).
- Putrescine is linked to the complex of J164_02632 [potI] + J164_02634 [potG] + J164_02638 [potF] + J164_02633 [potH] (relation type not given).
- Lipopolysaccharide is linked to the complex of J164_03131 [lptB] + J164_03712 [lptG] + J164_03713 [lptF] (relation type not given).
- Heme is linked to the complex of J164_02482 [ccmA] + J164_02483 [ccmB] + J164_01820 [ccmC]/J164_02484 [ccmC] (relation type not given).
- Maltose/Maltodextrin is linked to J164_02219 [msmX] (relation type not given).
- Betaine/Choline/L-Proline is linked to the complex of J164_00295 [opuA] + J164_00296 [opuC] (relation type not given).
- Galactose oligosaccharide/Cyclomaltodextrin/Maltodextrin is linked to J164_02219 [msmX] (relation type not given).
- Melibiose/Raffinose/Isomaltotriose is linked to J164_02219 [msmX] (relation type not given).
- Mannitol/D-Sorbitol is linked to J164_02219 [msmX] (relation type not given).
- D-Methionine is linked to the complex of J164_03827 [metN] + J164_03826 [metI] + J164_03825 [metQ] (relation type not given).
- Sucrose/Maltose/alpha,alpha-Trehalose is linked to J164_02219 [msmX] (relation type not given).
- Cellobiose is linked to J164_02219 [msmX] (relation type not given).
- alpha-1,5-L-Arabinobiose/alpha-1,5-L-Arabinotriose/alpha-1,5-L-Arabinotetraose is linked to J164_02219 [msmX] (relation type not given).
- Chitobiose is linked to J164_02219 [msmX] (relation type not given).
- Phospholipid is linked to the complex of J164_03729 [mlaF]/J164_04474 [mlaF] + J164_03728 [mlaE]/J164_04475 [mlaE] + J164_04477 [mlaC] + J164_03730 [mlaD]/J164_04476 [mlaD] + J164_04478 [mlaB] (relation type not given).
- D-Glucose/D-Mannose is linked to J164_02219 [msmX] (relation type not given).

[Genes]
- J164_01139: sulfate/thiosulfate-binding protein [K23163]
- J164_01140: sulfate ABC transporter, permease protein CysT [K02046]
- J164_01141: sulfate ABC transporter, permease protein CysW [K02047]
- J164_01142: sulfate ABC transporter, ATP-binding protein [K02045; EC 7.3.2.3]
- J164_00952: ABC-type nitrate/sulfonate/bicarbonate transport system, periplasmic component [K15553]
- J164_00972: ABC transporter, substrate-binding protein, aliphatic sulfonates family [K15553]
- J164_03356: ABC transporter, substrate-binding protein, aliphatic sulfonates family [K15553]
- J164_00950: ABC-type nitrate/sulfonate/bicarbonate transport system, permease component [K15554]
- J164_00971: ABC-type nitrate/sulfonate/bicarbonate transport system, permease component [K15554]
- J164_03355: ABC-type nitrate/sulfonate/bicarbonate transport system, permease component [K15554]
- J164_00951: ABC-type nitrate/sulfonate/bicarbonate transport system, ATPase component [K15555; EC 7.6.2.14]
- J164_00970: ABC-type nitrate/sulfonate/bicarbonate transport system, ATPase component [K15555; EC 7.6.2.14]
- J164_03354: ABC-type nitrate/sulfonate/bicarbonate transport system, ATPase component [K15555; EC 7.6.2.14]
- J164_03517: molybdenum ABC transporter, periplasmic molybdate-binding protein [K02020]
- J164_03636: ABC-type molybdate transport system, periplasmic component [K02020]
- J164_03518: molybdate ABC transporter, permease protein [K02018]
- J164_03519: molybdenum ABC transporter, ATP-binding protein [K02017; EC 7.3.2.5]
- J164_03643: ABC-type Fe3+ transport system, periplasmic component [K02012]
- J164_02638: Spermidine/putrescine-binding periplasmic protein [K11073]
- J164_02632: ABC-type spermidine/putrescine transport system, permease component II [K11074]
- J164_02633: ABC-type spermidine/putrescine transport system, permease component I [K11075]
- J164_02634: spermidine/putrescine ABC transporter ATP-binding subunit [K11076; EC 7.6.2.16]
- J164_00296: Periplasmic glycine betaine/choline-binding (lipo)protein of an ABC-type transport system (osmoprotectant binding protein) [K05845]
- J164_00295: ABC-type proline/glycine betaine transport system, ATPase component [K05847; EC 7.6.2.9]
- J164_02219: carbohydrate ABC transporter ATP-binding protein, CUT1 family [K10112; EC 7.5.2.-]
- J164_04477: ABC-type transport system auxiliary component [K07323]
- J164_03730: ABC-type transport system periplasmic component [K02067]
- J164_04476: ABC-type transport system periplasmic component [K02067]
- J164_03728: conserved hypothetical integral membrane protein [K02066]
- J164_04475: conserved hypothetical integral membrane protein [K02066]
- J164_04478: putative NTP binding protein (contains STAS domain) [K07122]
- J164_03729: ABC-type transport system ATPase component [K02065]
- J164_04474: ABC-type transport system ATPase component [K02065]
- J164_01724: phosphate ABC transporter substrate-binding protein, PhoT family [K02040]
- J164_01725: phosphate ABC transporter substrate-binding protein, PhoT family [K02040]
- J164_01723: phosphate ABC transporter membrane protein 1, PhoT family [K02037]
- J164_01722: phosphate ABC transporter membrane protein 2, PhoT family [K02038]
- J164_01721: phosphate ABC transporter ATP-binding protein, PhoT family [K02036; EC 7.3.2.1]
- J164_03825: ABC-type metal ion transport system, periplasmic component/surface antigen [K02073]
- J164_03826: ABC-type metal ion transport system, permease component [K02072]
- J164_03827: ABC-type metal ion transport system, ATPase component [K02071]
- J164_03760: ABC-type polysaccharide/polyol phosphate export system, permease component [K09690]
- J164_03759: ABC-type polysaccharide/polyol phosphate transport system, ATPase component [K09691; EC 7.5.2.14]
- J164_04179: ABC-type Na+ efflux pump, permease component [K09696]
- J164_04180: ABC-type Na+ transport system, ATPase component [K09697; EC 7.2.2.4]
- J164_02229: lipoprotein releasing system, transmembrane protein, LolC/E family [K09808]
- J164_02230: lipoprotein releasing system, ATP-binding protein [K09810; EC 7.6.2.-]
- J164_01819: heme exporter protein CcmD [K02196]
- J164_02485: Heme exporter protein D (CcmD) [K02196]
- J164_01820: heme exporter protein CcmC [K02195]
- J164_02484: heme exporter protein CcmC [K02195]
- J164_02483: heme exporter protein CcmB [K02194]
- J164_02482: heme ABC exporter, ATP-binding protein CcmA [K02193; EC 7.6.2.5]
- J164_03713: putative permease [K07091]
- J164_03712: putative permease [K11720]
- J164_03131: ABC-type (unclassified) transport system, ATPase component [K06861; EC 7.5.2.5]
- J164_03978: cell division protein FtsX [K09811]
- J164_03979: cell division ATP-binding protein FtsE [K09812]
- J164_02235: lipid A export permease/ATP-binding protein MsbA [K11085; EC 7.5.2.6]
- J164_02351: type I secretion system ABC transporter, HlyB family [K11004]
- J164_04341: ABC-type bacteriocin/lantibiotic exporter [K13409]
- J164_02961: ABC-type multidrug transport system, ATPase and permease component [K18893]
- J164_02493: thiol reductant ABC exporter, CydC subunit [K16012]
- J164_02494: thiol reductant ABC exporter, CydD subunit [K16013]
